Pathway: Fatty acid metabolism - Endosymbiont of unidentified scaly snail isolate Monju
KEGG pathway enm01212
Organism: Endosymbiont of unidentified scaly snail isolate Monju (Prokaryotes > Bacteria > other Gammaproteobacteria > unclassified Gammaproteobacteria)
The steps and any description are KEGG's general ones. This genome's genes are matched to them by orthology.
Class: Pathway map

## Fatty acid biosynthesis, elongation (module M00083, complete in this genome)
1) Acetyl-[acyl-carrier protein] + Malonyl-[acyl-carrier protein] => Acetoacetyl-[acp]. Acetyl-[acyl-carrier protein] + Malonyl-[acyl-carrier protein] <=> Acetoacetyl-[acp] + CO2 + Acyl-carrier protein (R04355, EC 2.3.1.179). Catalysed by 3-oxoacyl-[acyl-carrier-protein] synthase II: fabF (EBS_1197).
2) Acetoacetyl-[acp] => (3R)-3-Hydroxybutanoyl-[acyl-carrier protein]. (3R)-3-Hydroxybutanoyl-[acyl-carrier protein] + NADP+ <=> Acetoacetyl-[acp] + NADPH + H+ (R04533, EC 1.1.1.100). Catalysed by 3-oxoacyl-[acyl-carrier protein] reductase: EBS_1199.
3) (3R)-3-Hydroxybutanoyl-[acyl-carrier protein] => But-2-enoyl-[acyl-carrier protein]. (3R)-3-Hydroxybutanoyl-[acyl-carrier protein] <=> But-2-enoyl-[acyl-carrier protein] + H2O (R04428, EC 4.2.1.59). Catalysed by 3-hydroxyacyl-[acyl-carrier protein] dehydratase / trans-2-decenoyl-[acyl-carrier protein] isomerase: fabA (EBS_0756); 3-hydroxyacyl-[acyl-carrier-protein] dehydratase: fabZ (EBS_0726).
4) But-2-enoyl-[acyl-carrier protein] => Butyryl-[acp]. Butyryl-[acp] + NAD+ <=> But-2-enoyl-[acyl-carrier protein] + NADH + H+ (R04429, EC 1.3.1.9). Catalysed by enoyl-[acyl-carrier protein] reductase I: fabI (EBS_1357). Alternatively: Butyryl-[acp] + NADP+ <=> But-2-enoyl-[acyl-carrier protein] + NADPH + H+ (R04430, EC 1.3.1.10). Catalysed by enoyl-[acyl-carrier protein] reductase I: fabI.
5) Butyryl-[acp] + Malonyl-[acyl-carrier protein] => 3-Oxohexanoyl-[acp]. Butyryl-[acp] + Malonyl-[acyl-carrier protein] <=> 3-Oxohexanoyl-[acp] + CO2 + Acyl-carrier protein (R04952, EC 2.3.1.179). Catalysed by 3-oxoacyl-[acyl-carrier-protein] synthase II: fabF.
6) 3-Oxohexanoyl-[acp] => (3R)-3-Hydroxyhexanoyl-[acyl-carrier protein]. (3R)-3-Hydroxyhexanoyl-[acyl-carrier protein] + NADP+ <=> 3-Oxohexanoyl-[acp] + NADPH + H+ (R04953, EC 1.1.1.100). Catalysed by 3-oxoacyl-[acyl-carrier protein] reductase: EBS_1199.
7) (3R)-3-Hydroxyhexanoyl-[acyl-carrier protein] => trans-Hex-2-enoyl-[acp]. (3R)-3-Hydroxyhexanoyl-[acyl-carrier protein] <=> trans-Hex-2-enoyl-[acp] + H2O (R04954, EC 4.2.1.59). Catalysed by 3-hydroxyacyl-[acyl-carrier protein] dehydratase / trans-2-decenoyl-[acyl-carrier protein] isomerase: fabA; 3-hydroxyacyl-[acyl-carrier-protein] dehydratase: fabZ.
8) trans-Hex-2-enoyl-[acp] => Hexanoyl-[acp]. Hexanoyl-[acp] + NAD+ <=> trans-Hex-2-enoyl-[acp] + NADH + H+ (R04955, EC 1.3.1.9). Catalysed by enoyl-[acyl-carrier protein] reductase I: fabI. Alternatively: Hexanoyl-[acp] + NADP+ <=> trans-Hex-2-enoyl-[acp] + NADPH + H+ (R04956, EC 1.3.1.10). Catalysed by enoyl-[acyl-carrier protein] reductase I: fabI.
9) Hexanoyl-[acp] + Malonyl-[acyl-carrier protein] => 3-Oxooctanoyl-[acp]. Hexanoyl-[acp] + Malonyl-[acyl-carrier protein] <=> 3-Oxooctanoyl-[acp] + CO2 + Acyl-carrier protein (R04957, EC 2.3.1.179). Catalysed by 3-oxoacyl-[acyl-carrier-protein] synthase II: fabF.
10) 3-Oxooctanoyl-[acp] => (3R)-3-Hydroxyoctanoyl-[acyl-carrier protein]. (3R)-3-Hydroxyoctanoyl-[acyl-carrier protein] + NADP+ <=> 3-Oxooctanoyl-[acp] + NADPH + H+ (R04536, EC 1.1.1.100). Catalysed by 3-oxoacyl-[acyl-carrier protein] reductase: EBS_1199.
11) (3R)-3-Hydroxyoctanoyl-[acyl-carrier protein] => trans-Oct-2-enoyl-[acp]. (3R)-3-Hydroxyoctanoyl-[acyl-carrier protein] <=> trans-Oct-2-enoyl-[acp] + H2O (R04537, EC 4.2.1.59). Catalysed by 3-hydroxyacyl-[acyl-carrier protein] dehydratase / trans-2-decenoyl-[acyl-carrier protein] isomerase: fabA; 3-hydroxyacyl-[acyl-carrier-protein] dehydratase: fabZ.
12) trans-Oct-2-enoyl-[acp] => Octanoyl-[acp]. Octanoyl-[acp] + NAD+ <=> trans-Oct-2-enoyl-[acp] + NADH + H+ (R04958, EC 1.3.1.9). Catalysed by enoyl-[acyl-carrier protein] reductase I: fabI. Alternatively: Octanoyl-[acp] + NADP+ <=> trans-Oct-2-enoyl-[acp] + NADPH + H+ (R04959, EC 1.3.1.10). Catalysed by enoyl-[acyl-carrier protein] reductase I: fabI.
13) Octanoyl-[acp] + Malonyl-[acyl-carrier protein] => 3-Oxodecanoyl-[acp]. Octanoyl-[acp] + Malonyl-[acyl-carrier protein] <=> 3-Oxodecanoyl-[acp] + CO2 + Acyl-carrier protein (R04960, EC 2.3.1.179). Catalysed by 3-oxoacyl-[acyl-carrier-protein] synthase II: fabF.
14) 3-Oxodecanoyl-[acp] => (3R)-3-Hydroxydecanoyl-[acyl-carrier protein]. (3R)-3-Hydroxydecanoyl-[acyl-carrier protein] + NADP+ <=> 3-Oxodecanoyl-[acp] + NADPH (R04534, EC 1.1.1.100). Catalysed by 3-oxoacyl-[acyl-carrier protein] reductase: EBS_1199.
15) (3R)-3-Hydroxydecanoyl-[acyl-carrier protein] => trans-Dec-2-enoyl-[acp]. (3R)-3-Hydroxydecanoyl-[acyl-carrier protein] <=> trans-Dec-2-enoyl-[acp] + H2O (R04535, EC 4.2.1.59). Catalysed by 3-hydroxyacyl-[acyl-carrier protein] dehydratase / trans-2-decenoyl-[acyl-carrier protein] isomerase: fabA; 3-hydroxyacyl-[acyl-carrier-protein] dehydratase: fabZ.
16) trans-Dec-2-enoyl-[acp] => Decanoyl-[acp]. Decanoyl-[acp] + NAD+ <=> trans-Dec-2-enoyl-[acp] + NADH + H+ (R04961, EC 1.3.1.9). Catalysed by enoyl-[acyl-carrier protein] reductase I: fabI. Alternatively: Decanoyl-[acp] + NADP+ <=> trans-Dec-2-enoyl-[acp] + NADPH + H+ (R04962, EC 1.3.1.10). Catalysed by enoyl-[acyl-carrier protein] reductase I: fabI.
17) Decanoyl-[acp] + Malonyl-[acyl-carrier protein] => 3-Oxododecanoyl-[acp]. Decanoyl-[acp] + Malonyl-[acyl-carrier protein] <=> 3-Oxododecanoyl-[acp] + CO2 + Acyl-carrier protein (R04963, EC 2.3.1.179). Catalysed by 3-oxoacyl-[acyl-carrier-protein] synthase II: fabF.
18) 3-Oxododecanoyl-[acp] => (3R)-3-Hydroxydodecanoyl-[acyl-carrier protein]. (3R)-3-Hydroxydodecanoyl-[acyl-carrier protein] + NADP+ <=> 3-Oxododecanoyl-[acp] + NADPH + H+ (R04964, EC 1.1.1.100). Catalysed by 3-oxoacyl-[acyl-carrier protein] reductase: EBS_1199.
19) (3R)-3-Hydroxydodecanoyl-[acyl-carrier protein] => trans-Dodec-2-enoyl-[acp]. (3R)-3-Hydroxydodecanoyl-[acyl-carrier protein] <=> trans-Dodec-2-enoyl-[acp] + H2O (R04965, EC 4.2.1.59). Catalysed by 3-hydroxyacyl-[acyl-carrier protein] dehydratase / trans-2-decenoyl-[acyl-carrier protein] isomerase: fabA; 3-hydroxyacyl-[acyl-carrier-protein] dehydratase: fabZ.
20) trans-Dodec-2-enoyl-[acp] => Dodecanoyl-[acyl-carrier protein]. Dodecanoyl-[acyl-carrier protein] + NAD+ <=> trans-Dodec-2-enoyl-[acp] + NADH + H+ (R04724, EC 1.3.1.9). Catalysed by enoyl-[acyl-carrier protein] reductase I: fabI. Alternatively: Dodecanoyl-[acyl-carrier protein] + NADP+ <=> trans-Dodec-2-enoyl-[acp] + NADPH + H+ (R04725, EC 1.3.1.10). Catalysed by enoyl-[acyl-carrier protein] reductase I: fabI.
21) Dodecanoyl-[acyl-carrier protein] + Malonyl-[acyl-carrier protein] => 3-Oxotetradecanoyl-[acp]. Dodecanoyl-[acyl-carrier protein] + Malonyl-[acyl-carrier protein] <=> 3-Oxotetradecanoyl-[acp] + CO2 + Acyl-carrier protein (R04726, EC 2.3.1.179). Catalysed by 3-oxoacyl-[acyl-carrier-protein] synthase II: fabF.
22) 3-Oxotetradecanoyl-[acp] => (3R)-3-Hydroxytetradecanoyl-[acyl-carrier protein]. (3R)-3-Hydroxytetradecanoyl-[acyl-carrier protein] + NADP+ <=> 3-Oxotetradecanoyl-[acp] + NADPH + H+ (R04566, EC 1.1.1.100). Catalysed by 3-oxoacyl-[acyl-carrier protein] reductase: EBS_1199.
23) (3R)-3-Hydroxytetradecanoyl-[acyl-carrier protein] => trans-Tetradec-2-enoyl-[acp]. (3R)-3-Hydroxytetradecanoyl-[acyl-carrier protein] <=> trans-Tetradec-2-enoyl-[acp] + H2O (R04568, EC 4.2.1.59). Catalysed by 3-hydroxyacyl-[acyl-carrier protein] dehydratase / trans-2-decenoyl-[acyl-carrier protein] isomerase: fabA; 3-hydroxyacyl-[acyl-carrier-protein] dehydratase: fabZ.
24) trans-Tetradec-2-enoyl-[acp] => Tetradecanoyl-[acp]. Tetradecanoyl-[acp] + NAD+ <=> trans-Tetradec-2-enoyl-[acp] + NADH + H+ (R04966, EC 1.3.1.9). Catalysed by enoyl-[acyl-carrier protein] reductase I: fabI. Alternatively: Tetradecanoyl-[acp] + NADP+ <=> trans-Tetradec-2-enoyl-[acp] + NADPH + H+ (R04967, EC 1.3.1.10). Catalysed by enoyl-[acyl-carrier protein] reductase I: fabI.
25) Tetradecanoyl-[acp] + Malonyl-[acyl-carrier protein] => 3-Oxohexadecanoyl-[acp]. Tetradecanoyl-[acp] + Malonyl-[acyl-carrier protein] <=> 3-Oxohexadecanoyl-[acp] + CO2 + Acyl-carrier protein (R04968, EC 2.3.1.179). Catalysed by 3-oxoacyl-[acyl-carrier-protein] synthase II: fabF.
26) 3-Oxohexadecanoyl-[acp] => (3R)-3-Hydroxypalmitoyl-[acyl-carrier protein]. (3R)-3-Hydroxypalmitoyl-[acyl-carrier protein] + NADP+ <=> 3-Oxohexadecanoyl-[acp] + NADPH + H+ (R04543, EC 1.1.1.100). Catalysed by 3-oxoacyl-[acyl-carrier protein] reductase: EBS_1199.
27) (3R)-3-Hydroxypalmitoyl-[acyl-carrier protein] => trans-Hexadec-2-enoyl-[acp]. (3R)-3-Hydroxypalmitoyl-[acyl-carrier protein] <=> trans-Hexadec-2-enoyl-[acp] + H2O (R04544, EC 4.2.1.59). Catalysed by 3-hydroxyacyl-[acyl-carrier protein] dehydratase / trans-2-decenoyl-[acyl-carrier protein] isomerase: fabA; 3-hydroxyacyl-[acyl-carrier-protein] dehydratase: fabZ.
28) trans-Hexadec-2-enoyl-[acp] => Hexadecanoyl-[acp]. Hexadecanoyl-[acp] + NAD+ <=> trans-Hexadec-2-enoyl-[acp] + NADH + H+ (R04969, EC 1.3.1.9). Catalysed by enoyl-[acyl-carrier protein] reductase I: fabI. Alternatively: Hexadecanoyl-[acp] + NADP+ <=> trans-Hexadec-2-enoyl-[acp] + NADPH + H+ (R04970, EC 1.3.1.10). Catalysed by enoyl-[acyl-carrier protein] reductase I: fabI.

## Fatty acid biosynthesis, initiation (module M00082, complete in this genome)
1) Acetyl-CoA => Malonyl-CoA. ATP + Acetyl-CoA + HCO3- <=> ADP + Orthophosphate + Malonyl-CoA (R00742, EC 6.4.1.2). Catalysed by acetyl-CoA carboxylase, biotin carboxylase subunit: accC (EBS_1967); acetyl-CoA carboxylase carboxyl transferase subunit alpha: accA (EBS_1445); acetyl-CoA carboxylase carboxyl transferase subunit beta: accD (EBS_1222); acetyl-CoA carboxylase biotin carboxyl carrier protein: accB (EBS_1966).
2) Malonyl-CoA => Malonyl-[acyl-carrier protein]. Malonyl-CoA + Acyl-carrier protein <=> CoA + Malonyl-[acyl-carrier protein] (R01626, EC 2.3.1.39). Catalysed by [acyl-carrier-protein] S-malonyltransferase: fabD (EBS_1200).
3) From the substrate of step 1: Acetyl-CoA => Acetyl-[acyl-carrier protein]. Reaction R01624. No gene is listed for this step.
4) Acetyl-[acyl-carrier protein] + Malonyl-[acyl-carrier protein] => Acetoacetyl-[acp]. Reaction R04355 (fabF), as in step 1 of module M00083.
Alternative to steps 3-4: Acetyl-CoA + Malonyl-[acyl-carrier protein] => Acetoacetyl-[acp]. Acetyl-CoA + Malonyl-[acyl-carrier protein] <=> Acetoacetyl-[acp] + CoA + CO2 (R10707, EC 2.3.1.180). Catalysed by 3-oxoacyl-[acyl-carrier-protein] synthase III: fabH (EBS_1201).

## Further reactions
trans-Hexadec-2-enoyl-CoA <=> (S)-3-Hydroxyhexadecanoyl-CoA. (S)-3-Hydroxyhexadecanoyl-CoA <=> trans-Hexadec-2-enoyl-CoA + H2O (R04738, EC 4.2.1.17). Catalysed by 3-hydroxyacyl-CoA dehydrogenase / enoyl-CoA hydratase / 3-hydroxybutyryl-CoA epimerase: EBS_1158.
(S)-3-Hydroxyhexadecanoyl-CoA <=> 3-Oxopalmitoyl-CoA. (S)-3-Hydroxyhexadecanoyl-CoA + NAD+ <=> 3-Oxopalmitoyl-CoA + NADH + H+ (R04737, EC 1.1.1.35). Catalysed by 3-hydroxyacyl-CoA dehydrogenase / enoyl-CoA hydratase / 3-hydroxybutyryl-CoA epimerase: EBS_1158.
trans-Tetradec-2-enoyl-CoA <=> (S)-3-Hydroxytetradecanoyl-CoA. (S)-3-Hydroxytetradecanoyl-CoA <=> trans-Tetradec-2-enoyl-CoA + H2O (R04740, EC 4.2.1.17). Catalysed by 3-hydroxyacyl-CoA dehydrogenase / enoyl-CoA hydratase / 3-hydroxybutyryl-CoA epimerase: EBS_1158.
(S)-3-Hydroxytetradecanoyl-CoA <=> 3-Oxotetradecanoyl-CoA. (S)-3-Hydroxytetradecanoyl-CoA + NAD+ <=> 3-Oxotetradecanoyl-CoA + NADH (R04739, EC 1.1.1.35). Catalysed by 3-hydroxyacyl-CoA dehydrogenase / enoyl-CoA hydratase / 3-hydroxybutyryl-CoA epimerase: EBS_1158.
2-trans-Dodecenoyl-CoA <=> (S)-3-Hydroxydodecanoyl-CoA. (S)-3-Hydroxydodecanoyl-CoA <=> 2-trans-Dodecenoyl-CoA + H2O (R04170, EC 4.2.1.17). Catalysed by 3-hydroxyacyl-CoA dehydrogenase / enoyl-CoA hydratase / 3-hydroxybutyryl-CoA epimerase: EBS_1158.
(S)-3-Hydroxydodecanoyl-CoA <=> 3-Oxododecanoyl-CoA. (S)-3-Hydroxydodecanoyl-CoA + NAD+ <=> 3-Oxododecanoyl-CoA + NADH + H+ (R04741, EC 1.1.1.35). Catalysed by 3-hydroxyacyl-CoA dehydrogenase / enoyl-CoA hydratase / 3-hydroxybutyryl-CoA epimerase: EBS_1158.
trans-Dec-2-enoyl-CoA <=> (S)-Hydroxydecanoyl-CoA. (S)-Hydroxydecanoyl-CoA <=> trans-Dec-2-enoyl-CoA + H2O (R04744, EC 4.2.1.17). Catalysed by 3-hydroxyacyl-CoA dehydrogenase / enoyl-CoA hydratase / 3-hydroxybutyryl-CoA epimerase: EBS_1158.
trans-Oct-2-enoyl-CoA <=> (S)-3-Hydroxyoctanoyl-CoA. (S)-3-Hydroxyoctanoyl-CoA <=> trans-Oct-2-enoyl-CoA + H2O (R04746, EC 4.2.1.17). Catalysed by 3-hydroxyacyl-CoA dehydrogenase / enoyl-CoA hydratase / 3-hydroxybutyryl-CoA epimerase: EBS_1158.
(S)-3-Hydroxyoctanoyl-CoA <=> 3-Oxooctanoyl-CoA. (S)-3-Hydroxyoctanoyl-CoA + NAD+ <=> 3-Oxooctanoyl-CoA + NADH + H+ (R04745, EC 1.1.1.35). Catalysed by 3-hydroxyacyl-CoA dehydrogenase / enoyl-CoA hydratase / 3-hydroxybutyryl-CoA epimerase: EBS_1158.
trans-Hex-2-enoyl-CoA <=> (S)-Hydroxyhexanoyl-CoA. (S)-Hydroxyhexanoyl-CoA <=> trans-Hex-2-enoyl-CoA + H2O (R04749, EC 4.2.1.17). Catalysed by 3-hydroxyacyl-CoA dehydrogenase / enoyl-CoA hydratase / 3-hydroxybutyryl-CoA epimerase: EBS_1158.
(S)-Hydroxyhexanoyl-CoA <=> 3-Oxohexanoyl-CoA. (S)-Hydroxyhexanoyl-CoA + NAD+ <=> 3-Oxohexanoyl-CoA + NADH + H+ (R04748, EC 1.1.1.35). Catalysed by 3-hydroxyacyl-CoA dehydrogenase / enoyl-CoA hydratase / 3-hydroxybutyryl-CoA epimerase: EBS_1158.
3-Oxohexanoyl-CoA <=> Butanoyl-CoA + Acetyl-CoA. Acetyl-CoA + Butanoyl-CoA <=> CoA + 3-Oxohexanoyl-CoA (R01177, EC 2.3.1.9). Catalysed by acetyl-CoA C-acetyltransferase: atoB (EBS_1710).
Crotonoyl-CoA <=> (S)-3-Hydroxybutanoyl-CoA. (S)-3-Hydroxybutanoyl-CoA <=> Crotonoyl-CoA + H2O (R03026, EC 4.2.1.17). Catalysed by 3-hydroxyacyl-CoA dehydrogenase / enoyl-CoA hydratase / 3-hydroxybutyryl-CoA epimerase: EBS_1158.
(S)-3-Hydroxybutanoyl-CoA <=> Acetoacetyl-CoA. (S)-3-Hydroxybutanoyl-CoA + NAD+ <=> Acetoacetyl-CoA + NADH + H+ (R01975, EC 1.1.1.35). Catalysed by 3-hydroxyacyl-CoA dehydrogenase / enoyl-CoA hydratase / 3-hydroxybutyryl-CoA epimerase: EBS_1158.
Acetoacetyl-CoA <=> Acetyl-CoA. 2 Acetyl-CoA <=> CoA + Acetoacetyl-CoA (R00238, EC 2.3.1.9). Catalysed by acetyl-CoA C-acetyltransferase: atoB.
Hexadecanoic acid => Palmitoyl-CoA. ATP + Hexadecanoic acid + CoA <=> AMP + Palmitoyl-CoA + Diphosphate (R01280, EC 6.2.1.3). Catalysed by long-chain-fatty-acid---CoA ligase: EBS_1040, EBS_1157, EBS_1975, EBS_2174.
Hexadecanoyl-[acp] => 3-Oxostearoyl-[acp]. Hexadecanoyl-[acp] + Malonyl-[acyl-carrier protein] <=> 3-Oxostearoyl-[acp] + Acyl-carrier protein + CO2 (R07762, EC 2.3.1.179). Catalysed by 3-oxoacyl-[acyl-carrier-protein] synthase II: fabF.
3-Oxostearoyl-[acp] => (3R)-3-Hydroxyoctadecanoyl-[acyl-carrier protein]. 3-Oxostearoyl-[acp] + NADPH + H+ <=> (3R)-3-Hydroxyoctadecanoyl-[acyl-carrier protein] + NADP+ (R07763, EC 1.1.1.100). Catalysed by 3-oxoacyl-[acyl-carrier protein] reductase: EBS_1199.
(3R)-3-Hydroxyoctadecanoyl-[acyl-carrier protein] => (2E)-Octadecenoyl-[acp]. (3R)-3-Hydroxyoctadecanoyl-[acyl-carrier protein] <=> (2E)-Octadecenoyl-[acp] + H2O (R07764, EC 2.3.1.-, 4.2.1.-). Catalysed by 3-hydroxyacyl-[acyl-carrier-protein] dehydratase: fabZ.
(2E)-Octadecenoyl-[acp] => Octadecanoyl-[acyl-carrier protein]. (2E)-Octadecenoyl-[acp] + NADH + H+ <=> Octadecanoyl-[acyl-carrier protein] + NAD+ (R07765, EC 1.3.1.9). Catalysed by enoyl-[acyl-carrier protein] reductase I: fabI.
Links Stearoyl-CoA and Oleoyl-CoA. Stearoyl-CoA + 2 Ferrocytochrome b5 + Oxygen + 2 H+ <=> Oleoyl-CoA + 2 Ferricytochrome b5 + 2 H2O (R02222, EC 1.14.19.1). Catalysed by stearoyl-CoA desaturase (Delta-9 desaturase): desC (EBS_0286).

## Modules complete in this genome
beta-Oxidation, acyl-CoA synthesis (M00086)
Fatty acid biosynthesis, initiation (M00082)
Fatty acid biosynthesis, elongation (M00083)

## Related pathways
Citrate cycle (TCA cycle)
